One subsystem of AGORA2 Enterococcus faecalis UAA823, a genome-scale metabolic model of Enterococcus faecalis UAA823, version 2.01: 4 reactions and 4 genes.

1. Acetoacetyl Coenzyme A:Acetate Coa-Transferase, EC 6.2.1.16
   Acetoacetate + ATP + Coenzyme A → Acetoacetyl-CoA + AMP + Diphosphate  (cytosol)
   Genes: SC9_RS08040 and unknown gene

2. 2-Oxobutanoate formate lyase, EC 2.3.1.54
   2-Oxobutanoate + Coenzyme A → Formate + Propanoyl-CoA  (cytosol)
   Genes: SC9_RS14160

3. Phosphate acetyltransferase, EC 2.3.1.8
   hydrogenphosphate + Propanoyl-CoA → Coenzyme A + Propanoyl phosphate  (cytosol)
   Genes: SC9_RS10810

4. Propionate kinase, EC 2.7.2.1
   ADP + Propanoyl phosphate ⇌ ATP + Propionate  (cytosol)
   Genes: SC9_RS15920

Subsystem: Propanoate metabolism